# Cardiolipin Biosynthesis CL(20:4(5Z,8Z,11Z,14Z)/22:6(4Z,7Z,10Z,13Z,16Z,19Z)/22:5(7Z,10Z,13Z,16Z,19Z)/18:1(9Z)) (SMP0343946)

Organism: Mus musculus
Category: Metabolite Pathway / Metabolic

## Description
Cardiolipin (CL) is an important component of the inner mitochondrial membrane where it constitutes about 20% of the total lipid composition. It is essential for the optimal function of numerous enzymes that are involved in mitochondrial energy metabolism (Wikipedia). Cardiolipin biosynthesis occurs mainly in the mitochondria, but there also exists an alternative synthesis route for CDP-diacylglycerol that takes place in the endoplasmic reticulum. This second route may supplement this pathway. All membrane-localized enzymes are coloured dark green in the image. First, dihydroxyacetone phosphate (or glycerone phosphate) from glycolysis is used by the cytosolic enzyme glycerol-3-phosphate dehydrogenase [NAD(+)] to synthesize sn-glycerol 3-phosphate. Second, the mitochondrial outer membrane enzyme glycerol-3-phosphate acyltransferase esterifies an acyl-group to the sn-1 position of sn-glycerol 3-phosphate to form 1-acyl-sn-glycerol 3-phosphate (lysophosphatidic acid or LPA). Third, the enzyme 1-acyl-sn-glycerol-3-phosphate acyltransferase converts LPA into phosphatidic acid (PA or 1,2-diacyl-sn-glycerol 3-phosphate) by esterifying an acyl-group to the sn-2 position of the glycerol backbone. PA is then transferred to the inner mitochondrial membrane to continue cardiolipin synthesis. Fourth, magnesium-dependent phosphatidate cytidylyltransferase catalyzes the conversion of PA into CDP-diacylglycerol. Fifth, CDP-diacylglycerol--glycerol-3-phosphate 3-phosphatidyltransferase synthesizes phosphatidylglycerophosphate (PGP). Sixth, phosphatidylglycerophosphatase and protein-tyrosine phosphatase dephosphorylates PGP to form phosphatidylglycerol (PG). Last, cardiolipin synthase catalyzes the synthesis of cardiolipin by transferring a phosphatidyl group from a second CDP-diacylglycerol to PG. It requires a divalent metal cation cofactor.

## Reactions among these elements
1. Dihydroxyacetone phosphate + NADH => Glycerol 3-phosphate + NAD; catalyst: Glycerol-3-phosphate dehydrogenase [NAD(+)], cytoplasmic (Gpd1)
2. Arachidonyl-CoA + Glycerol 3-phosphate => Coenzyme A + LysoPA(20:4(5Z,8Z,11Z,14Z)/0:0); catalyst: Glycerol-3-phosphate acyltransferase (Gpam)
3. LysoPA(20:4(5Z,8Z,11Z,14Z)/0:0) + Docosahexaenoyl-CoA => PA(20:4(5Z,8Z,11Z,14Z)/22:6(4Z,7Z,10Z,13Z,16Z,19Z)) + Coenzyme A; catalyst: 1-Acyl-sn-glycerol-3-phosphate acyltransferase epsilon (Agpat5)
4. Cytidine triphosphate + PA(20:4(5Z,8Z,11Z,14Z)/22:6(4Z,7Z,10Z,13Z,16Z,19Z)) => Pyrophosphate + CDP-DG(20:4(5Z,8Z,11Z,14Z)/22:6(4Z,7Z,10Z,13Z,16Z,19Z)); catalyst: Phosphatidate cytidylyltransferase 2 (Cds2)
5. CDP-DG(20:4(5Z,8Z,11Z,14Z)/22:6(4Z,7Z,10Z,13Z,16Z,19Z)) + Glycerol 3-phosphate => PGP(20:4(5Z,8Z,11Z,14Z)/22:6(4Z,7Z,10Z,13Z,16Z,19Z)) + Cytidine monophosphate; catalyst: CDP-diacylglycerol--glycerol-3-phosphate 3-phosphatidyltransferase, mitochondrial (Pgs1)

## Proteins
Glycerol-3-phosphate dehydrogenase [NAD(+)], cytoplasmic (Gpd1, P13707); Glycerol-3-phosphate dehydrogenase [NAD(+)], cytoplasmic (Gpd1, Q5DTS5); 1-Acyl-sn-glycerol-3-phosphate acyltransferase epsilon (Agpat5, Q9D1E8); 1-acyl-sn-glycerol-3-phosphate acyltransferase epsilon (Agpat5, Q8CGN6); Phosphatidate cytidylyltransferase 2 (Cds2, Q99L43); Phosphatidate cytidylyltransferase 2 (Cds2, Q6NSU1); CDP-diacylglycerol--glycerol-3-phosphate 3-phosphatidyltransferase, mitochondrial (Pgs1, Q8BHF7); CDP-diacylglycerol--glycerol-3-phosphate 3-phosphatidyltransferase, mitochondrial (Pgs1, Q8R4R7); Phosphatidylglycerophosphatase and protein-tyrosine phosphatase 1 (Ptpmt1, Q66GT5); Phosphatidylglycerophosphatase and protein-tyrosine phosphatase 1 (Ptpmt1, Q9D622); Glycerol-3-phosphate acyltransferase; Cardiolipin synthase

## Genes in the diagram
Gpam, Crls1

## Metabolites
Arachidonyl-CoA; CDP-DG(20:4(5Z,8Z,11Z,14Z)/22:6(4Z,7Z,10Z,13Z,16Z,19Z)); CDP-DG(22:5(7Z,10Z,13Z,16Z,19Z)/18:1(9Z)); Coenzyme A; Cytidine monophosphate; Cytidine triphosphate; Dihydroxyacetone phosphate; Docosahexaenoyl-CoA; Glycerol 3-phosphate; Hydrogen Ion; LysoPA(20:4(5Z,8Z,11Z,14Z)/0:0); NAD; NADH; PA(20:4(5Z,8Z,11Z,14Z)/22:6(4Z,7Z,10Z,13Z,16Z,19Z)); PG(16:0/16:0); PGP(20:4(5Z,8Z,11Z,14Z)/22:6(4Z,7Z,10Z,13Z,16Z,19Z)); Phosphate; Pyrophosphate; Water

## References
PMID 3027100, PMID 3755721, PMID 3015943, PMID 1721057, PMID 16682971, PMID 16141072